bin_141 (David-Lee86/min-com-choc): protein S-nitrosylation and denitrosylation
Organism: an organism or community that the file does not name
5 reactions and 1 gene.

- a [protein]-L-cysteine + nitric oxide + dioxygen -> a [protein] 3-nitrosothio-L-alanine + superoxide + H+ in the cytosol. RXN-17880, no gene assigned.
- a [protein] 3-nitrosothio-L-alanine + glutathione <-> a [protein]-L-cysteine + S-nitrosoglutathione in the cytosol. RXN-17887, no gene assigned.
- S-nitrosoglutathione + NADH + H+ -> S-(hydroxysulfenamide)glutathione + NAD+ in the cytosol. RXN-17884, encoded by bin_141_contig5_780647_781558_-.
- S-(hydroxysulfenamide)glutathione + glutathione -> glutathione disulfide + hydroxylamine in the cytosol. RXN-17886, no gene assigned.
- 2 H+ + hydroxylamine + NADH -> ammonium + H2O + NAD+ in the cytosol. Ammonia:(acceptor) oxidoreductase, no gene assigned.